SRR9206348.asm1 (Gibbons-Lab/2021_microbiome_course_data): Redox Metabolism
Organism: an organism or community that the file does not name
4 reactions and 4 genes.
The model file names no subsystems; reactions are grouped by the subsystem or pathway that their identifiers have in BiGG, VMH, KEGG or MetaCyc, so a group may be only a fragment of its pathway.

1. CYTBD2
   2 H+ [cytosol] + Menaquinol 8 [cytosol] + 0.5 O2 [cytosol] => H2O [cytosol] + 2 H+ [extracellular space] + Menaquinone 8 [cytosol]
   Genes: k141_43_112 and k141_48_70
   MetaNetX MNXR97032

2. Nitronate Monooxygenase
   Ethanolamine + Reduced FMN + O2 => Acetaldehyde + FMN C17H19N4O9P + Nitrite + 6 H+  (cytosol)
   Genes: k141_34_20

3. CMCBTFL
   Carboxymycobactin T (R=8 carbon, final carbon is carboxyl group) [cytosol] + Iron (Fe3+) [extracellular space] => Iron(III) chelated carboxymycobactin T (R=8 carbon, final carbon is carboxyl group) [cytosol]
   Genes: k141_24_11
   MetaNetX MNXR96798

4. CMCBTFU
   Iron(III) chelated carboxymycobactin T (R=8 carbon, final carbon is carboxyl group) => Carboxymycobactin T (R=8 carbon, final carbon is carboxyl group) + Iron (Fe3+) + H+  (cytosol)
   Genes: k141_24_11
   MetaNetX MNXR96799

Genes: k141_24_11, k141_43_112, k141_48_70, k141_34_20